Ascorbate and aldarate metabolism in Clostridium ljungdahlii
Subsystem of Clostridium_39 (cgj-tang/MAMBO_MCMC_run), a genome-scale metabolic model of Clostridium ljungdahlii. It holds 3 reactions and 5 genes.
The model file names no subsystems; reactions are grouped by the subsystem or pathway that their identifiers have in BiGG, VMH, KEGG or MetaCyc, so a group may be only a fragment of its pathway.

reaction | equation | compartment | EC | gene rule | PMID
galactarate hydro lyase 5 dehydro 4 deoxy D glucarate forming | D-Mucic acid → H2O + 5-Dehydro-4-deoxy-D-glucarate | cytosol_0 | 4.2.1.42 | (fig|1538.8.peg.2845) or ((fig|1538.8.peg.511) or (fig|1538.8.peg.533)) | -
D-glucarate hydro-lyase | D-Glucarate → H2O + 2-Dehydro-3-deoxy-D-glucarate | cytosol_0 | 4.2.1.40 | (fig|1538.8.peg.2853) or (fig|1538.8.peg.2848) | -
D-Glucarate hydro-lyase | D-Glucarate → H2O + 5-Dehydro-4-deoxy-D-glucarate | cytosol_0 | 4.2.1.40 | (fig|1538.8.peg.2853) or (fig|1538.8.peg.2848) | -